Gut microbiome atlas model msp_0230: Tyrosine metabolism
Organism: Alistipes inops == Tidjanibacter massiliensis (metagenomic species pangenome msp_0230)
5 reactions.
The model file names no subsystems; reactions are grouped by the subsystem or pathway that their identifiers have in BiGG, VMH, KEGG or MetaCyc, so a group may be only a fragment of its pathway.

reaction | equation | compartment | EC | gene rule | PMID
3-Fumarylpyruvate acylhydrolase | H2O + 3-Fumarylpyruvate → Pyruvate + H+ + Fumarate | cytosol | 3.7.1.5 | - | -
4-Hydroxyphenylacetate:CoA ligase (AMP-forming) | ATP + CoA + H+ + 4-Hydroxyphenylacetate → PPi + AMP + 4-Hydroxyphenylacetyl-CoA | cytosol | 6.2.1.30, 6.2.1.- | - | -
5-carboxymethyl-2-hydroxymuconic-semialdehyde:NAD+ oxidoreductase | H2O + NAD + 5-Carboxymethyl-2-hydroxymuconic semialdehyde → NADH + 2 H+ + 5-Carboxymethyl-2-hydroxymuconate | cytosol | 1.2.1.45, 1.2.1.60 | - | -
5-Carboxymethyl-2-hydroxymuconic-semialdehyde:NADP+ oxidoreductase | H2O + NADP + 5-Carboxymethyl-2-hydroxymuconic semialdehyde → NADPH + 2 H+ + 5-Carboxymethyl-2-hydroxymuconate | cytosol | 1.2.1.45 | - | -
3,4-Dihydroxyphenylethyleneglycol:NAD+ oxidoreductase | NADH + H+ + 3,4-Dihydroxymandelaldehyde → NAD + 3,4-Dihydroxyphenylethyleneglycol | cytosol | 1.1.1.1 | - | -